Gut microbiome atlas model msp_1003: Pantothenate and CoA biosynthesis
Organism: [Eubacterium] sp. CAG:841 (metagenomic species pangenome msp_1003)
7 reactions.
The model file names no subsystems; reactions are grouped by the subsystem or pathway that their identifiers have in BiGG, VMH, KEGG or MetaCyc, so a group may be only a fragment of its pathway.

reaction | equation | compartment | EC | gene rule | PMID
rxn02128: ATP:pantothenate 4'-phosphotransferase | ATP + Pantetheine -> ADP + Phosphopantetheine | cytosol | 2.7.1.33, 2.7.1.34 | - | -
rxn02175: ATP:pantetheine-4'-phosphate adenylyltransferase | ATP + Phosphopantetheine <-> PPi + Dephospho-CoA | cytosol | 2.7.7.3 | - | -
rxn00100: ATP:dephospho-CoA 3'-phosphotransferase | ATP + Dephospho-CoA -> ADP + CoA | cytosol | 2.7.1.24 | - | -
rxn03047: ATP:pantothenate 4'-phosphotransferase | ATP + N-Pantothenoylcysteine <-> ADP + (R)-4'-Phosphopantothenoyl-L-cysteine | cytosol | 2.7.1.33 | - | -
rxn02341: N-[(R)-4'-Phosphopantothenoyl]-L-cysteine carboxy-lyase | H+ + (R)-4'-Phosphopantothenoyl-L-cysteine -> CO2 + Phosphopantetheine | cytosol | 4.1.1.36 | - | -
rxn06023: CoA:apo-[acyl-carrier-protein] pantetheinephosphotransferase | CoA + apo-ACP -> Adenosine 3-5-bisphosphate + ACP | cytosol | 2.7.8.7 | - | -
rxn12510: ATP:pantothenate 4'-phosphotransferase | ATP + PAN -> ADP + 4-phosphopantothenate | cytosol | 2.7.1.33 | - | -